Pseudomonas putida KT2440 merged with RP_model_1_4 (brsynth/rptools): Reactions with no subsystem (part 1 of 2)
Organism: Pseudomonas putida KT2440
388 reactions and 272 genes.

- 4-aminobutanoate [periplasmic space] <-> 4-aminobutanoate [extracellular region]. R1080E900, no gene assigned.
- L-threonine [periplasmic space] <-> L-threonine [extracellular region]. R11308286, no gene assigned.
- L-lysine [periplasmic space] <-> L-lysine [extracellular region]. R15F4E9E9, encoded by Q88NK1_PSEPK.
- isocitrate [periplasmic space] <-> isocitrate [extracellular region]. R19BF3F24, encoded by Q88MZ9_PSEPK.
- H2O [cytoplasm] + ATP [cytoplasm] + sulfate [periplasmic space] -> H(+) [cytoplasm] + sulfate [cytoplasm] + ADP [cytoplasm] + phosphate [cytoplasm]. R19CB1F (EC 3.6.3.25), encoded by CYSA_PSEPK and Q88CK9_PSEPK and Q88CL0_PSEPK and Q88CL1_PSEPK.
- 2 Na(+) [extracellular region] + sulfate [extracellular region] <-> 2 Na(+) [cytoplasm] + sulfate [cytoplasm]. R2B73E04, encoded by Q88FZ5_PSEPK.
- 2 H(+) [periplasmic space] + Na(+) [cytoplasm] -> 2 H(+) [cytoplasm] + Na(+) [periplasmic space]. R2C8EFA01, encoded by NHAA1_PSEPK.
- Na(+) [periplasmic space] + phenylacetate [periplasmic space] <-> Na(+) [cytoplasm] + phenylacetate [cytoplasm]. R825FDCF6, encoded by Q88HT1_PSEPK.
- 3 H(+) [periplasmic space] + 2 Na(+) [cytoplasm] -> 3 H(+) [cytoplasm] + 2 Na(+) [periplasmic space]. R9C1EFB5A, encoded by NHAB_PSEPK.
- L-proline [periplasmic space] + Na(+) [periplasmic space] -> L-proline [cytoplasm] + Na(+) [cytoplasm]. RA136C28C, encoded by Q88D81_PSEPK.
- 5e-05 NADH + 0.21 L-proline + 0.035 putrescine + 6e-06 CoA + 0.136 UTP + 0.0005 ferroheme o + 0.09 L-histidine + 0.001 AMP + 0.428 L-leucine + 0.241 L-threonine + 0.229 L-asparagine + 0.0005 Phosphatidylglycerol (didodecanoyl, n-C12:0) + 0.402 L-valine + 45.5608 H2O + 5e-05 acetyl-CoA + 0.0005 Phosphatidylethanolamine (dioctadec-11-enoyl, n-C18:1) + 0.276 L-isoleucine + 0.0005 Phosphatidylethanolamine (didodecanoyl, n-C12:0) + 0.0247 dATP + 0.582 glycine + 45.7318 ATP + 0.0005 (R)-1,2-distearoylphosphatidylethanolamine zwitterion + 0.05 (6S)-5-methyl-5,6,7,8-tetrahydrofolate + 0.488 L-alanine + 0.0005 1,2-dihexadecanoyl-sn-glycero-3-phosphoethanolamine + 0.0005 1,2-dihexadecanoyl-sn-glycero-3-phospho-(1'-sn-glycerol) + 1e-05 FAD + 0.0254 dGTP + 0.0254 dCTP + 0.25 L-glutamine + 0.0247 dTTP + 0.229 L-aspartate + 0.0005 cyclopropane phosphatidylethanolamine (dihexadec-9,10-cyclo-anoyl, n-C16:0 cyclo) + 0.0005 cyclopropane phosphatidylethanolamine (dioctadec-11,12-cyclo-anoyl, n-C18:0 cyclo + 0.0005 cyclopropane phosphatidylglycerol (dihexadec-9,10-cyclo-anoyl, n-C16:0 cyclo) + 0.0005 cyclopropane phosphatidylglycerol (dioctadec-11,12-cyclo-anoyl, n-C18:0 cyclo) + 0.00013 NADP(+) + 0.203 GTP + 0.205 L-serine + 0.087 L-cysteine + 0.0004 NADPH + 0.146 L-methionine + 0.126 CTP + 0.281 L-arginine + 0.0005 1,2-di-(9Z-hexadecenoyl)-sn-glycero-3-phosphoethanolamine + 0.003 UDP-D-glucose + 0.0005 phosphatidylglycerol (dioctadecanoyl, n-C18:0) + 0.131 L-tyrosine + 0.326 L-lysine + 0.00215 NAD(+) + 0.0005 siroheme + 0.25 L-glutamate + 3e-06 succinyl-CoA + 0.054 L-tryptophan + 0.176 L-phenylalanine -> Biomass + 45.5603 H(+) + 0.7302 diphosphate + 45.5608 ADP + 45.5628 phosphate in the cytoplasm. biomass, no gene assigned.
- Na(+) [extracellular region] + hydrogencarbonate [extracellular region] <-> Na(+) [cytoplasm] + hydrogencarbonate [cytoplasm]. RCB3891E7, no gene assigned.
- H(+) + hydrogencarbonate <-> Carbonic acid in the cytoplasm. R907BF640, no gene assigned.
- CO2 + H2O <-> Carbonic acid in the cytoplasm. R8CBC4E4B, encoded by Q88RM9_PSEPK.
- Na(+) [periplasmic space] <-> Na(+) [extracellular region]. RBC690E01, no gene assigned.
- Na(+) [periplasmic space] + L-glutamate [periplasmic space] -> Na(+) [cytoplasm] + L-glutamate [cytoplasm]. RC1B1BF31, encoded by Q88P57_PSEPK.
- 2-oxoglutarate + L-phenylalanine <-> enol-phenylpyruvate + L-glutamate in the cytoplasm. RBCF0DD64, encoded by Q88GX7_PSEPK or Q88LG1_PSEPK.
- toluene [periplasmic space] <-> toluene [extracellular region]. R1AEEC0DD, encoded by pWW0_127.
- H(+) [periplasmic space] + phosphate [periplasmic space] <-> H(+) [cytoplasm] + phosphate [cytoplasm]. R1D664E61, no gene assigned.
- L-valine [periplasmic space] <-> L-valine [extracellular region]. R1DF65235, no gene assigned.
- trans-Hexadec-2-enoyl-[acp] + NADPH -> Palmitoyl-ACP (n-C16:0ACP) + NADP(+) in the cytoplasm. R1EE68893 (EC 1.3.1.10), no gene assigned.
- Palmitoyl-ACP (n-C16:0ACP) + 1-hexadecanoyl-sn-glycerol 3-phosphate -> 1,2-dihexadecanoyl-sn-glycero-3-phosphate + holo-[acyl-carrier protein] in the cytoplasm. RA89FF836 (EC 2.3.1.51), encoded by Q88LT3_PSEPK.
- H(+) + 1,2-dihexadecanoyl-sn-glycero-3-phosphate + CTP -> diphosphate + CDP-1,2-dihexadecanoylglycerol in the cytoplasm. RCF698936 (EC 2.7.7.41), encoded by Q88MH5_PSEPK.
- CDP-1,2-dihexadecanoylglycerol + sn-glycerol 3-phosphate -> H(+) + CMP + 1,2-dipalmitoyl-phosphatidylglycerol-phosphate in the cytoplasm. R7652F436 (EC 2.7.8.5), encoded by Q88FJ8_PSEPK.
- H2O [cytoplasm] + ATP [cytoplasm] + 1,2-dipalmitoyl-phosphatidylglycerol-phosphate [cytoplasm] -> H(+) [cytoplasm] + 1,2-dipalmitoyl-phosphatidylglycerol-phosphate [periplasmic space] + ADP [cytoplasm] + phosphate [cytoplasm]. R122ED981, encoded by MSBA_PSEPK.
- H2O + 1,2-dipalmitoyl-phosphatidylglycerol-phosphate -> 1,2-dihexadecanoyl-sn-glycero-3-phospho-(1'-sn-glycerol) + phosphate in the periplasmic space. R91E16213 (EC 3.1.3.27), encoded by Q88QH3_PSEPK.
- 2 1,2-dihexadecanoyl-sn-glycero-3-phospho-(1'-sn-glycerol) <-> tetrahexadecanoyl cardiolipin + glycerol in the periplasmic space. R6E042E25, encoded by CLSA_PSEPK.
- glycerol [periplasmic space] <-> glycerol [cytoplasm]. R3983A319, encoded by Q88NX7_PSEPK.
- glycerol [periplasmic space] <-> glycerol [extracellular region]. R4E84938F, encoded by Q88MX3_PSEPK or Q88P34_PSEPK.
- 2 Phosphatidylglycerol (dioctadec-11-enoyl, n-C18:1) <-> tetraoctadec-11-enoyl cardiolipin + glycerol in the periplasmic space. R8C60B3E4, encoded by CLSA_PSEPK.
- tetrahexadec-9-enoyl cardiolipin + glycerol <-> 2 phosphatidylglycerol (dihexadec-9-enoyl, n-C16:1) in the periplasmic space. R8F81B92, encoded by CLSA_PSEPK.
- 2 Phosphatidylglycerol (didodecanoyl, n-C12:0) <-> Cardiolipin (tetradodecanoyl, n-C12:0) + glycerol in the periplasmic space. RB9381B4A, encoded by CLSA_PSEPK.
- Cardiolipin (tetraoctadecanoyl, n-C18:0) + glycerol <-> 2 phosphatidylglycerol (dioctadecanoyl, n-C18:0) in the periplasmic space. RF8B85B63, encoded by CLSA_PSEPK.
- H2O + 1,2-dipalmitoyl-phosphatidylglycerol-phosphate -> 1,2-dihexadecanoyl-sn-glycero-3-phospho-(1'-sn-glycerol) + phosphate in the cytoplasm. RA9C56CEF (EC 3.1.3.27), encoded by Q88QH3_PSEPK.
- CDP-1,2-dihexadecanoylglycerol + L-serine -> H(+) + CMP + 1,2-dihexadecanoyl-sn-glycero-3-phospho-L-serine in the cytoplasm. R973F43E (EC 2.7.8.8), encoded by Q88DZ1_PSEPK or Q88GQ4_PSEPK.
- H(+) + 1,2-dihexadecanoyl-sn-glycero-3-phospho-L-serine -> CO2 + 1,2-dihexadecanoyl-sn-glycero-3-phosphoethanolamine in the cytoplasm. RE04BD7B2 (EC 4.1.1.65), encoded by PSD_PSEPK.
- H2O [cytoplasm] + ATP [cytoplasm] + 1,2-dihexadecanoyl-sn-glycero-3-phosphoethanolamine [cytoplasm] -> H(+) [cytoplasm] + 1,2-dihexadecanoyl-sn-glycero-3-phosphoethanolamine [periplasmic space] + ADP [cytoplasm] + phosphate [cytoplasm]. R27DBCFF, encoded by MSBA_PSEPK.
- H(+) + (R)-3-Hydroxyoctanoyl-[acyl-carrier protein] + CoA <-> (R)-Hydroxyoctanoyl-CoA + holo-[acyl-carrier protein] in the cytoplasm. R40510C05, encoded by PHAG_PSEPK.
- H(+) + NADPH + 3-oxooctanoyl-CoA <-> (R)-Hydroxyoctanoyl-CoA + NADP(+) in the cytoplasm. R9685B357 (EC 1.1.1.36), encoded by Q88LL6_PSEPK.
- Medium-chain length Polyhydroxyalkanoate growing. + (R)-Hydroxyoctanoyl-CoA -> CoA + C8:0-Medium-chain length Polyhydroxyalkanoate. in the cytoplasm. RB67AD4E5_2, encoded by Q88D23_PSEPK or Q88D25_PSEPK.
- Medium-chain length Polyhydroxyalkanoate (Total) <-> C10:0-Medium-chain length Polyhydroxyalkanoate. + C12:0-Medium-chain length Polyhydroxyalkanoate. + C6:0-Medium-chain length Polyhydroxyalkanoate + C8:0-Medium-chain length Polyhydroxyalkanoate. in the cytoplasm. R2A5B0BFE, no gene assigned.
- CoA + C10:0-Medium-chain length Polyhydroxyalkanoate. -> Medium-chain length Polyhydroxyalkanoate growing. + (R)-Hydroxydecanoyl-CoA in the cytoplasm. R9CBA3DDA_2, encoded by Q88D24_PSEPK.
- Medium-chain length Polyhydroxyalkanoate growing. + (R)-Hydroxyhexanoyl-CoA -> CoA + C6:0-Medium-chain length Polyhydroxyalkanoate in the cytoplasm. R86319ACD_1, encoded by Q88D23_PSEPK or Q88D25_PSEPK.
- CoA + C6:0-Medium-chain length Polyhydroxyalkanoate -> Medium-chain length Polyhydroxyalkanoate growing. + (R)-Hydroxyhexanoyl-CoA in the cytoplasm. R86319ACD_2, encoded by Q88D24_PSEPK.
- Medium-chain length Polyhydroxyalkanoate growing. + (R)-Hydroxydecanoyl-CoA -> CoA + C10:0-Medium-chain length Polyhydroxyalkanoate. in the cytoplasm. R9CBA3DDA_1, encoded by Q88D23_PSEPK or Q88D25_PSEPK.
- Medium-chain length Polyhydroxyalkanoate growing. + (3R)-hydroxydodecanoyl-CoA -> CoA + C12:0-Medium-chain length Polyhydroxyalkanoate. in the cytoplasm. RA5FC4DE2_1, encoded by Q88D23_PSEPK or Q88D25_PSEPK.
- CoA + C12:0-Medium-chain length Polyhydroxyalkanoate. -> Medium-chain length Polyhydroxyalkanoate growing. + (3R)-hydroxydodecanoyl-CoA in the cytoplasm. RA5FC4DE2_2, encoded by Q88D24_PSEPK.
- (3R)-hydroxytetradecanoyl-CoA + Medium-chain length Polyhydroxyalkanoate growing. -> CoA + C14:0-Medium-chain length Polyhydroxyalkanoate. in the cytoplasm. RB1A41720_1, encoded by Q88D23_PSEPK or Q88D25_PSEPK.
- CoA + C14:0-Medium-chain length Polyhydroxyalkanoate. -> (3R)-hydroxytetradecanoyl-CoA + Medium-chain length Polyhydroxyalkanoate growing. in the cytoplasm. RB1A41720_2, encoded by Q88D24_PSEPK.
- (3R)-hydroxytetradecanoyl-CoA + holo-[acyl-carrier protein] <-> H(+) + CoA + HMA in the cytoplasm. R51FA8294, encoded by PHAG_PSEPK.
- (3R)-hydroxytetradecanoyl-CoA + NADP(+) <-> H(+) + NADPH + 3-oxotetradecanoyl-CoA in the cytoplasm. R7FB4E6F6 (EC 1.1.1.36), encoded by Q88LL6_PSEPK.
- Medium-chain length Polyhydroxyalkanoate growing. + (R)-Hydroxydodecanoyl-5-en-CoA -> CoA + C12:1-Medium-chain length Polyhydroxyalkanoate. in the cytoplasm. RBCD76BDD_2, encoded by Q88D23_PSEPK or Q88D25_PSEPK.
- CoA + C12:1-Medium-chain length Polyhydroxyalkanoate. -> Medium-chain length Polyhydroxyalkanoate growing. + (R)-Hydroxydodecanoyl-5-en-CoA in the cytoplasm. RBCD76BDD_1, encoded by Q88D24_PSEPK.
- Medium-chain length Polyhydroxyalkanoate growing. + (R)-3-hydroxy-cis-myristol-7-eoyl-CoA -> CoA + C14:1-Medium-chain length Polyhydroxyalkanoate. in the cytoplasm. RD3453493_2, encoded by Q88D23_PSEPK or Q88D25_PSEPK.
- CoA + C14:1-Medium-chain length Polyhydroxyalkanoate. -> Medium-chain length Polyhydroxyalkanoate growing. + (R)-3-hydroxy-cis-myristol-7-eoyl-CoA in the cytoplasm. RD3453493_1, encoded by Q88D24_PSEPK.
- H(+) + CoA + (R)-3-hydroxy-cis-myristol-7-eoyl-[acyl-carrier protein] <-> (R)-3-hydroxy-cis-myristol-7-eoyl-CoA + holo-[acyl-carrier protein] in the cytoplasm. R6FEF2279, encoded by PHAG_PSEPK.
- CoA + (R)-3-Hydroxyhexanoyl-[acp] <-> (R)-Hydroxyhexanoyl-CoA + holo-[acyl-carrier protein] in the cytoplasm. R5D538BAC, encoded by PHAG_PSEPK.
- H(+) + NADPH + 3-oxohexanoyl-CoA <-> (R)-Hydroxyhexanoyl-CoA + NADP(+) in the cytoplasm. R5D46FAC (EC 1.1.1.36), encoded by Q88LL6_PSEPK.
- 4 H(+) + methanesulfonate + 3 NADPH <-> 3 H2O + 3 NADP(+) + methanethiol in the cytoplasm. R79677A61 (EC 1.8.2.2), no gene assigned.
- H(+) + NADPH + 3-oxododecanoyl-CoA <-> (3R)-hydroxydodecanoyl-CoA + NADP(+) in the cytoplasm. R8412ECAC, encoded by Q88LL6_PSEPK.
- CoA + (R)-3-Hydroxydodecanoyl-[acp] <-> (3R)-hydroxydodecanoyl-CoA + holo-[acyl-carrier protein] in the cytoplasm. R8EA6DDFE, encoded by PHAG_PSEPK.
- H(+) + CoA + (R)-3-Hydroxydecanoyl-[acyl-carrier protein] <-> (R)-Hydroxydecanoyl-CoA + holo-[acyl-carrier protein] in the cytoplasm. R6ED3F712, encoded by PHAG_PSEPK.
- H(+) + NADPH + 3-oxodecanoyl-CoA <-> (R)-Hydroxydecanoyl-CoA + NADP(+) in the cytoplasm. R9EF8E3C1 (EC 1.1.1.36), encoded by Q88LL6_PSEPK.
- H(+) + acetoacetyl-[acyl-carrier protein] + NADPH <-> NADP(+) + (3R)-3-hydroxyacyl-[acyl-carrier-protein] in the cytoplasm. RBBC84073 (EC 1.1.1.100), encoded by Q88LL6_PSEPK.
- (3R)-3-hydroxyacyl-[acyl-carrier-protein] -> H2O + But-2-enoyl-[acyl-carrier protein] in the cytoplasm. RED98F8A5 (EC 4.2.1.58), encoded by FABA_PSEPK or FABZ_PSEPK.
- H(+) + But-2-enoyl-[acyl-carrier protein] + NADPH -> NADP(+) + Butyryl-ACP (n-C4:0ACP) in the cytoplasm. R1F9AFA1B (EC 2.3.1.86), no gene assigned.
- H(+) + 3-Oxooctadecanoyl-[acyl-carrier protein] + NADPH <-> NADP(+) + R-3-Hydroxyoctadecanoyl-acyl-carrierprotein- in the cytoplasm. REC0B0539 (EC 1.1.1.100), encoded by Q88LL6_PSEPK.
- 2 H(+) + carboxyacetyl-[acyl-carrier protein] + Butyryl-ACP (n-C4:0ACP) -> CO2 + 3-Oxohexanoyl-[acp] + holo-[acyl-carrier protein] in the cytoplasm. R29F61C9A (EC 2.3.1.86), encoded by Q88FC3_PSEPK or Q88LL4_PSEPK.
- H(+) + CoA + (R)-3-hydroxy-cis-dodec-5-enoyl-[acyl-carrier protein] <-> (R)-Hydroxydodecanoyl-5-en-CoA + holo-[acyl-carrier protein] in the cytoplasm. REFAD1CDA, encoded by PHAG_PSEPK.
- CoA + C8:0-Medium-chain length Polyhydroxyalkanoate. -> Medium-chain length Polyhydroxyalkanoate growing. + (R)-Hydroxyoctanoyl-CoA in the cytoplasm. RB67AD4E5_1, encoded by Q88D24_PSEPK.
- 2 H(+) + Palmitoyl-ACP (n-C16:0ACP) + sn-glycerol 3-phosphate -> 1-hexadecanoyl-sn-glycerol 3-phosphate + holo-[acyl-carrier protein] in the cytoplasm. RB728BAF9 (EC 2.3.1.15), encoded by PLSB_PSEPK.
- H(+) + carboxyacetyl-[acyl-carrier protein] + Palmitoyl-ACP (n-C16:0ACP) -> CO2 + 3-Oxooctadecanoyl-[acyl-carrier protein] + holo-[acyl-carrier protein] in the cytoplasm. RE43DE9A6 (EC 2.3.1.41), encoded by Q88FC3_PSEPK.
- H(+) [periplasmic space] + CoA [cytoplasm] + ATP [cytoplasm] + octanoate [periplasmic space] -> H(+) [cytoplasm] + diphosphate [cytoplasm] + AMP [cytoplasm] + octanoyl-CoA [cytoplasm]. R1F67C160, encoded by Q88EB6_PSEPK or Q88EB7_PSEPK or Q88KS6_PSEPK.
- spermidine [periplasmic space] <-> spermidine [extracellular region]. R205260EC, no gene assigned.
- O2 + 2 2-methylpropanoyl-CoA -> 2 H2O + 2 (2E)-2-methylpropenoyl-CoA in the cytoplasm. R21CF7575 (EC 1.3.99.2), no gene assigned.
- nicotinate [periplasmic space] <-> nicotinate [extracellular region]. R21F7CCA0, no gene assigned.
- L-aspartate [periplasmic space] <-> L-aspartate [extracellular region]. R224F566B, no gene assigned.
- H(+) [periplasmic space] + L-tyrosine [periplasmic space] <-> H(+) [cytoplasm] + L-tyrosine [cytoplasm]. R225E4BA2, encoded by Q88EG8_PSEPK or Q88EH1_PSEPK.
- 4-hydroxy 3-methoxybenzaldehyde [periplasmic space] <-> 4-hydroxy 3-methoxybenzaldehyde [extracellular region]. R22A953F2, encoded by A0A140FWI0_PSEPK.
- trans-Dodec-2-enoyl-[acp] + NADPH -> NADP(+) + Dodecanoyl-ACP (n-C12:0ACP) in the cytoplasm. R245C42D6 (EC 2.3.1.86), no gene assigned.
- 2 H(+) + carboxyacetyl-[acyl-carrier protein] + Dodecanoyl-ACP (n-C12:0ACP) -> CO2 + 3-Oxotetradecanoyl-[acp] + holo-[acyl-carrier protein] in the cytoplasm. R722AFF32 (EC 2.3.1.86), encoded by Q88FC3_PSEPK or Q88LL4_PSEPK.
- H(+) + sn-glycerol 3-phosphate + Dodecanoyl-ACP (n-C12:0ACP) -> 1-dodecanoyl-sn-glycerol 3-phosphate + holo-[acyl-carrier protein] in the cytoplasm. RD93E660D (EC 2.3.1.15), encoded by PLSB_PSEPK.
- 2 H(+) + 1-dodecanoyl-sn-glycerol 3-phosphate + Dodecanoyl-ACP (n-C12:0ACP) -> 1,2-didodecanoyl-sn-glycerol 3-phosphate + holo-[acyl-carrier protein] in the cytoplasm. RFE3BA77A (EC 2.3.1.51), encoded by Q88LT3_PSEPK.
- CTP + 1,2-didodecanoyl-sn-glycerol 3-phosphate -> diphosphate + CDP-1,2-didodecanoylglycerol in the cytoplasm. RB186D701 (EC 2.7.7.41), encoded by Q88MH5_PSEPK.
- CDP-1,2-didodecanoylglycerol + sn-glycerol 3-phosphate -> H(+) + CMP + Phosphatidylglycerophosphate (didodecanoyl, n-C12:0) in the cytoplasm. R11CAE0A7 (EC 2.7.8.5), encoded by Q88FJ8_PSEPK.
- H2O [cytoplasm] + ATP [cytoplasm] + Phosphatidylglycerophosphate (didodecanoyl, n-C12:0) [cytoplasm] -> H(+) [cytoplasm] + Phosphatidylglycerophosphate (didodecanoyl, n-C12:0) [periplasmic space] + ADP [cytoplasm] + phosphate [cytoplasm]. R9E174981, encoded by MSBA_PSEPK.
- H2O + Phosphatidylglycerophosphate (didodecanoyl, n-C12:0) -> Phosphatidylglycerol (didodecanoyl, n-C12:0) + phosphate in the periplasmic space. RD2FBF340 (EC 3.1.3.27), encoded by Q88QH3_PSEPK.
- H2O + Phosphatidylglycerophosphate (didodecanoyl, n-C12:0) -> Phosphatidylglycerol (didodecanoyl, n-C12:0) + phosphate in the cytoplasm. RBECE8A40 (EC 3.1.3.27), encoded by Q88QH3_PSEPK.
- CDP-1,2-didodecanoylglycerol + L-serine -> H(+) + CMP + Phosphatidylserine (didodecanoyl, n-C12:0) in the cytoplasm. R883712FA (EC 2.7.8.8), encoded by Q88DZ1_PSEPK or Q88GQ4_PSEPK.
- H(+) + Phosphatidylserine (didodecanoyl, n-C12:0) -> CO2 + Phosphatidylethanolamine (didodecanoyl, n-C12:0) in the cytoplasm. R769A0FA8 (EC 4.1.1.65), encoded by PSD_PSEPK.
- H2O [cytoplasm] + Phosphatidylethanolamine (didodecanoyl, n-C12:0) [cytoplasm] + ATP [cytoplasm] -> H(+) [cytoplasm] + Phosphatidylethanolamine (didodecanoyl, n-C12:0) [periplasmic space] + ADP [cytoplasm] + phosphate [cytoplasm]. RD84CF003, encoded by MSBA_PSEPK.
- H(+) [periplasmic space] + decanoate [periplasmic space] + CoA [cytoplasm] + ATP [cytoplasm] -> H(+) [cytoplasm] + diphosphate [cytoplasm] + AMP [cytoplasm] + decanoyl-CoA [cytoplasm]. R279EB9F4, encoded by Q88EB6_PSEPK or Q88EB7_PSEPK or Q88KS6_PSEPK.
- L-serine [periplasmic space] <-> L-serine [extracellular region]. R27ABBB1D, no gene assigned.
- H(+) [periplasmic space] + acetate [periplasmic space] -> H(+) [cytoplasm] + acetate [cytoplasm]. R2AE3C679, encoded by DCTA_PSEPK.
- L-alanine [periplasmic space] <-> L-alanine [extracellular region]. R2C83AC21, no gene assigned.
- H(+) [periplasmic space] + L-serine [periplasmic space] <-> H(+) [cytoplasm] + L-serine [cytoplasm]. R2C96EC4B, encoded by Q88GX8_PSEPK.
- 1,2-dioctadec-11-enoyl-sn-glycero-3-cytidine 5'-diphosphate + L-serine -> H(+) + CMP + Phosphatidylserine (dioctadec-11-enoyl, n-C18:1) in the cytoplasm. R4970FF93 (EC 2.7.8.8), encoded by Q88DZ1_PSEPK or Q88GQ4_PSEPK.
- H(+) + Phosphatidylserine (dioctadec-11-enoyl, n-C18:1) -> CO2 + Phosphatidylethanolamine (dioctadec-11-enoyl, n-C18:1) in the cytoplasm. R4745D269 (EC 4.1.1.65), encoded by PSD_PSEPK.
- H2O [cytoplasm] + Phosphatidylethanolamine (dioctadec-11-enoyl, n-C18:1) [cytoplasm] + ATP [cytoplasm] -> H(+) [cytoplasm] + Phosphatidylethanolamine (dioctadec-11-enoyl, n-C18:1) [periplasmic space] + ADP [cytoplasm] + phosphate [cytoplasm]. R51066AD9, encoded by MSBA_PSEPK.
- 2 S-adenosyl-L-methionine + Phosphatidylethanolamine (dioctadec-11-enoyl, n-C18:1) -> 3 H(+) + 2 S-adenosyl-L-homocysteine + cyclopropane phosphatidylethanolamine (dioctadec-11,12-cyclo-anoyl, n-C18:0 cyclo in the cytoplasm. RF5CD294E (EC 2.1.1.79), encoded by Q88JB5_PSEPK.
- S-adenosyl-L-methionine + deoxyribonucleic acid <-> H(+) + DNA 5-methylcytosine + S-adenosyl-L-homocysteine in the cytoplasm. RFBCFA536 (EC 2.1.1.37), encoded by Q88FU3_PSEPK.
- 1,2-dihexadec-9-enoyl-sn-glycero-3-cytidine 5'-diphosphate + L-serine -> H(+) + CMP + Phosphatidylserine (dihexadec-9-enoyl, n-C16:1) in the cytoplasm. R5408CC6D (EC 2.7.8.8), encoded by Q88DZ1_PSEPK or Q88GQ4_PSEPK.
- H(+) + Phosphatidylserine (dihexadec-9-enoyl, n-C16:1) -> CO2 + 1,2-di-(9Z-hexadecenoyl)-sn-glycero-3-phosphoethanolamine in the cytoplasm. RBD35B1D0 (EC 4.1.1.65), encoded by PSD_PSEPK.
- H2O [cytoplasm] + ATP [cytoplasm] + 1,2-di-(9Z-hexadecenoyl)-sn-glycero-3-phosphoethanolamine [cytoplasm] -> H(+) [cytoplasm] + ADP [cytoplasm] + 1,2-di-(9Z-hexadecenoyl)-sn-glycero-3-phosphoethanolamine [periplasmic space] + phosphate [cytoplasm]. R381E3064, encoded by MSBA_PSEPK.
- 2 S-adenosyl-L-methionine + 1,2-di-(9Z-hexadecenoyl)-sn-glycero-3-phosphoethanolamine -> 3 H(+) + 2 S-adenosyl-L-homocysteine + cyclopropane phosphatidylethanolamine (dihexadec-9,10-cyclo-anoyl, n-C16:0 cyclo) in the cytoplasm. R392438EF (EC 2.1.1.79), encoded by Q88JB5_PSEPK.
- 1,2-dioctadecanoyl-sn-glycero-3-cytidine 5'-diphosphate + L-serine -> H(+) + CMP + 1,2-distearoyl-sn-glycero-3-phosphoserine in the cytoplasm. R937BAAF6 (EC 2.7.8.8), encoded by Q88DZ1_PSEPK or Q88GQ4_PSEPK.
- H(+) + 1,2-distearoyl-sn-glycero-3-phosphoserine -> CO2 + (R)-1,2-distearoylphosphatidylethanolamine zwitterion in the cytoplasm. R17C640DD (EC 4.1.1.65), encoded by PSD_PSEPK.
- H2O [cytoplasm] + ATP [cytoplasm] + (R)-1,2-distearoylphosphatidylethanolamine zwitterion [cytoplasm] -> H(+) [cytoplasm] + (R)-1,2-distearoylphosphatidylethanolamine zwitterion [periplasmic space] + ADP [cytoplasm] + phosphate [cytoplasm]. R62D19DD0, encoded by MSBA_PSEPK.
- trans-caffeate [periplasmic space] <-> trans-caffeate [extracellular region]. R2CC14941, no gene assigned.
- L-leucine [periplasmic space] + H2O [cytoplasm] + ATP [cytoplasm] -> H(+) [cytoplasm] + L-leucine [cytoplasm] + ADP [cytoplasm] + phosphate [cytoplasm]. R2FC932DD, encoded by (Q88DF8_PSEPK and Q88DF9_PSEPK and Q88DG0_PSEPK and Q88DG1_PSEPK and Q88DG2_PSEPK) or (Q88NB2_PSEPK and Q88NB3_PSEPK and Q88NB4_PSEPK and Q88NB5_PSEPK) or (Q88NR4_PSEPK and Q88NR5_PSEPK and Q88NR6_PSEPK and Q88NR7_PSEPK and Q88NR8_PSEPK).
- ferulate [periplasmic space] <-> ferulate [extracellular region]. R311AC58C, no gene assigned.
- H2O [cytoplasm] + ATP [cytoplasm] + pentanesulfonate [periplasmic space] -> H(+) [cytoplasm] + ADP [cytoplasm] + pentanesulfonate [cytoplasm] + phosphate [cytoplasm]. R32763F8C, encoded by (Q88R94_PSEPK and Q88R96_PSEPK and SSUB_PSEPK) or (Q88RA0_PSEPK and Q88RA2_PSEPK and TAUB_PSEPK).
- FMNH2 + O2 + pentanesulfonate -> 2 H(+) + sulfite + FMN + H2O + pentanal in the cytoplasm. RDFAF9974, encoded by SSUD_PSEPK.
- H(+) + sulfite + glutathione disulfide + L-cysteine <-> S-sulfo-L-cysteine + 2 glutathione in the cytoplasm. R3194CA3D, no gene assigned.
- 2 H(+) [periplasmic space] + fumarate [periplasmic space] -> 2 H(+) [cytoplasm] + fumarate [cytoplasm]. R3342B8E6, encoded by DCTA_PSEPK.
- Co(2+) [periplasmic space] -> Co(2+) [cytoplasm]. R3399BA08, encoded by Q88IP4_PSEPK.
- Fe(2+) [extracellular region] + H2O [cytoplasm] + ATP [cytoplasm] -> H(+) [cytoplasm] + Fe(2+) [cytoplasm] + ADP [cytoplasm] + phosphate [cytoplasm]. R34AC6158, encoded by Q88DE4_PSEPK and Q88DE5_PSEPK and Q88NX5_PSEPK.
- Fe(2+) [extracellular region] <-> Fe(2+) [cytoplasm]. R726B7F0, no gene assigned.
- methanesulfonate [periplasmic space] <-> methanesulfonate [extracellular region]. R37AAF298, encoded by Q88R99_PSEPK.
- (S)-lactate [periplasmic space] <-> (S)-lactate [extracellular region]. R37C1553C, no gene assigned.
- p-xylene [periplasmic space] <-> p-xylene [extracellular region]. R38A3D694, no gene assigned.
- H(+) [periplasmic space] + L-quinate [periplasmic space] <-> H(+) [cytoplasm] + L-quinate [cytoplasm]. R3AF44045, no gene assigned.
- (R)-lactate [periplasmic space] <-> (R)-lactate [extracellular region]. R3AFE4BA, no gene assigned.
- L-tyrosine [periplasmic space] <-> L-tyrosine [extracellular region]. R3B1019F9, encoded by Q88GT7_PSEPK.
- glycolate [periplasmic space] <-> glycolate [extracellular region]. R3B124245, no gene assigned.
- vanillate [periplasmic space] <-> vanillate [extracellular region]. R3C838CA3, encoded by A0A140FWI0_PSEPK.
- decanoate [periplasmic space] <-> decanoate [extracellular region]. R3D32621D, no gene assigned.
- H2O [cytoplasm] + ATP [cytoplasm] + ethane-1-sulfonate [periplasmic space] -> H(+) [cytoplasm] + ADP [cytoplasm] + ethane-1-sulfonate [cytoplasm] + phosphate [cytoplasm]. R401F8275, encoded by (Q88R94_PSEPK and Q88R96_PSEPK and SSUB_PSEPK) or (Q88RA0_PSEPK and Q88RA2_PSEPK and TAUB_PSEPK).
- FMNH2 + O2 + ethane-1-sulfonate -> 2 H(+) + sulfite + FMN + H2O + acetaldehyde in the cytoplasm. RC003CAC0, encoded by SSUD_PSEPK.
- 2-hydroxyethane-1-sulfonate [periplasmic space] <-> 2-hydroxyethane-1-sulfonate [extracellular region]. R437FB8A1, encoded by Q88R99_PSEPK.
- Co(2+) [periplasmic space] <-> Co(2+) [extracellular region]. R449E8A9E, no gene assigned.
- N-acetylmuramoyl-L-alanyl-D-glutamyl-meso-2,6-diaminopimelyl-D-alanyl-D-alanine-diphosphoundecaprenyl-N-acetylglucosamine -> H(+) + all-trans-undecaprenyl diphosphate + Peptidoglycan subunit of P.putida KT2440 in the cytoplasm. R44BF3F2B, no gene assigned.
- H2O + all-trans-undecaprenyl diphosphate -> H(+) + all-trans-undecaprenyl phosphate + phosphate in the cytoplasm. R83ED4949, encoded by UPPP_PSEPK.
- dodecanoate [periplasmic space] <-> dodecanoate [extracellular region]. R4560C4CA, no gene assigned.
- diphosphate + ATP <-> H(+) + triphosphate + ADP in the cytoplasm. R45CCBC43, encoded by PPK_PSEPK.
- benzoate [periplasmic space] <-> benzoate [extracellular region]. R45CF0804, encoded by Q88I33_PSEPK.
- H(+) [periplasmic space] + CoA [cytoplasm] + ATP [cytoplasm] + tetradecanoate [periplasmic space] -> H(+) [cytoplasm] + diphosphate [cytoplasm] + AMP [cytoplasm] + tetradecanoyl-CoA [cytoplasm]. R45DF5942, encoded by Q88EB6_PSEPK or Q88EB7_PSEPK or Q88KS6_PSEPK.
- ferulate [periplasmic space] <-> ferulate [cytoplasm]. R461DF51A, no gene assigned.
- 4 H(+) [cytoplasm] + 2 ubiquinol-8 [cytoplasm] + O2 [cytoplasm] -> 4 H(+) [periplasmic space] + 2 H2O [cytoplasm] + 2 ubiquinone-8 [cytoplasm]. R49DF1128, encoded by Q88E17_PSEPK and Q88E18_PSEPK.
- H(+) [periplasmic space] + 3,4-dihydroxybenzoate [periplasmic space] <-> H(+) [cytoplasm] + 3,4-dihydroxybenzoate [cytoplasm]. R4B41C971, encoded by Q88N40_PSEPK.
- H(+) + H2O + FAD + N,N-dimethylglycine <-> sarcosine + FADH2 + formaldehyde in the cytoplasm. R4B5CB39, no gene assigned.
- O2 + 2 formaldehyde + 2 ferrocytochrome -> 4 H(+) + 2 cytochrome c + 2 formate in the cytoplasm. RDE78A7A2, encoded by Q88JH5_PSEPK.
- p-xylene [periplasmic space] <-> p-xylene [cytoplasm]. R4FA4E602, no gene assigned.
- H(+) + D-alanine + H2O + FAD -> NH4(+) + pyruvate + FADH2 in the cytoplasm. R535DB6A7 (EC 1.4.99.1), encoded by DADA1_PSEPK or DADA2_PSEPK.
- NH4(+) + chorismate -> 4-amino-4-deoxychorismate(1-) + H2O in the cytoplasm. RC34DE13E (EC 2.6.1.85), encoded by Q88KG1_PSEPK.
- NH4(+) [periplasmic space] <-> NH4(+) [cytoplasm]. RDB819F8, encoded by Q88CE8_PSEPK.
- H(+) + (R)-lipoamide + pyruvate -> CO2 + S(6)-acetyldihydrolipoamide in the cytoplasm. R58544500 (EC 1.2.4.1), encoded by Q88QZ5_PSEPK.
- D-alanine + 6-amino-2-oxohexanoate <-> pyruvate + D-lysine in the cytoplasm. R8B2DDE47, encoded by Q88GX7_PSEPK.
- 2-oxoglutarate + D-lysine <-> D-glutamate + 6-amino-2-oxohexanoate in the cytoplasm. RD6EB0372, encoded by Q88GX7_PSEPK.
- ethane-1-sulfonate [periplasmic space] <-> ethane-1-sulfonate [extracellular region]. R53C600D3, encoded by Q88R99_PSEPK.
- H(+) [periplasmic space] + 4-hydroxy 3-methoxybenzaldehyde [periplasmic space] <-> H(+) [cytoplasm] + 4-hydroxy 3-methoxybenzaldehyde [cytoplasm]. R5445174, encoded by Q88GI3_PSEPK.
- sulfate [periplasmic space] <-> sulfate [extracellular region]. R54BA14AE, no gene assigned.
- H2O [cytoplasm] + ATP [cytoplasm] + choline [periplasmic space] -> H(+) [cytoplasm] + ADP [cytoplasm] + phosphate [cytoplasm] + choline [cytoplasm]. R54C87B6B, encoded by (Q88PH9_PSEPK and Q88PI0_PSEPK and Q88PI2_PSEPK) or (Q88PI0_PSEPK and Q88PI1_PSEPK and Q88PI2_PSEPK).
- H(+) (MNXM01@MNXC2) <-> H(+) (MNXM1@MNXC2) in the extracellular region. R5547336, spontaneous (no gene).
- H(+) [cytoplasm] + glycine [cytoplasm] + ADP [cytoplasm] + phosphate [cytoplasm] <-> H2O [cytoplasm] + glycine [periplasmic space] + ATP [cytoplasm]. R573C9CE9, encoded by Q88NB2_PSEPK and Q88NB3_PSEPK and Q88NB4_PSEPK and Q88NB5_PSEPK.
- glycine [periplasmic space] <-> glycine [extracellular region]. R928DFE11, encoded by Q88PG7_PSEPK.
- H2O [cytoplasm] + ATP [cytoplasm] + L-cysteine [periplasmic space] -> H(+) [cytoplasm] + L-cysteine [cytoplasm] + ADP [cytoplasm] + phosphate [cytoplasm]. R58BC542B (EC 3.6.3.21), encoded by Q88RA6_PSEPK and Q88RA7_PSEPK and Q88RA8_PSEPK.
- (R)-4'-phosphopantothenate + L-cysteine + CTP -> H(+) + CDP + N-[(R)-4-phosphopantothenoyl]-L-cysteine + phosphate in the cytoplasm. RD4E6B7F9 (EC 6.3.2.5), encoded by Q88C96_PSEPK.
- H(+) [periplasmic space] + (S)-lactate [periplasmic space] <-> H(+) [cytoplasm] + (S)-lactate [cytoplasm]. R5AE39662, encoded by Q88DT4_PSEPK.
- (S)-lactate + ubiquinone-8 -> ubiquinol-8 + pyruvate in the cytoplasm. R1DF2BA20 (EC 1.1.2.3), encoded by LLDD_PSEPK.
- trans-caffeate [periplasmic space] <-> trans-caffeate [cytoplasm]. R5BC679D7, no gene assigned.
- tetradecanoate [periplasmic space] <-> tetradecanoate [extracellular region]. R5DE2E2F5, no gene assigned.
- phosphate [periplasmic space] <-> phosphate [extracellular region]. R5F2E15E4, no gene assigned.
- H2O [cytoplasm] + ATP [cytoplasm] + L-glutamate [periplasmic space] -> H(+) [cytoplasm] + ADP [cytoplasm] + L-glutamate [cytoplasm] + phosphate [cytoplasm]. R5FE5D134 (EC 3.6.3.21), encoded by (Q88NB2_PSEPK and Q88NB3_PSEPK and Q88NB4_PSEPK and Q88NB5_PSEPK) or (Q88NY2_PSEPK and Q88NY3_PSEPK and Q88NY4_PSEPK and Q88NY5_PSEPK).
- cis-aconitate [periplasmic space] <-> cis-aconitate [extracellular region]. R62CE8AEC, encoded by Q88MZ9_PSEPK.
- H2O [cytoplasm] + ATP [cytoplasm] + L-methionine [periplasmic space] -> H(+) [cytoplasm] + L-methionine [cytoplasm] + ADP [cytoplasm] + phosphate [cytoplasm]. R62D2A1AD, encoded by Q88NB2_PSEPK and Q88NB3_PSEPK and Q88NB4_PSEPK and Q88NB5_PSEPK.
- methanesulfonate [periplasmic space] + H2O [cytoplasm] + ATP [cytoplasm] -> H(+) [cytoplasm] + methanesulfonate [cytoplasm] + ADP [cytoplasm] + phosphate [cytoplasm]. R6477EBE5, encoded by (Q88R94_PSEPK and Q88R96_PSEPK and SSUB_PSEPK) or (Q88RA0_PSEPK and Q88RA2_PSEPK and TAUB_PSEPK).
- 3-oxoadipate [periplasmic space] <-> 3-oxoadipate [extracellular region]. R6579D4CA, no gene assigned.
- 4 H(+) [cytoplasm] + H(+) [cytoplasm] + NADH [cytoplasm] + ubiquinone-8 [cytoplasm] -> 4 H(+) [periplasmic space] + ubiquinol-8 [cytoplasm] + NAD(+) [cytoplasm]. R67699060 (EC 1.6.5.3), encoded by NUOA_PSEPK and NUOB_PSEPK and NUOCD_PSEPK and NUOG_PSEPK and NUOH_PSEPK and NUOI_PSEPK and NUOK_PSEPK and Q88FG5_PSEPK and Q88FG6_PSEPK and Q88FG7_PSEPK and Q88FG9_PSEPK and Q88FH3_PSEPK and Q88FH4_PSEPK.
- H2O + 3,4-dihydroxybenzaldehyde + NAD(+) -> 2 H(+) + NADH + 3,4-dihydroxybenzoate in the cytoplasm. R1657824E, encoded by Q88HJ9_PSEPK.
- 3-hydroxy-2-methylpropanoate + NAD(+) -> H(+) + NADH + (S)-methylmalonate semialdehyde in the cytoplasm. R36102A9A (EC 1.1.1.35), encoded by Q88E02_PSEPK.
- 5-amino-1-(5-phospho-D-ribosyl)imidazole + H2O + NAD(+) -> 4 H(+) + NADH + 2 formate + 4-amino-2-methyl-5-(phosphooxymethyl)pyrimidine in the cytoplasm. R64ACC4A3, encoded by THIC_PSEPK.
- 1-deoxy-D-xylulose 5-phosphate + 4-(phosphonooxy)-L-threonine + NAD(+) -> H(+) + NADH + CO2 + 2 H2O + pyridoxine 5'-phosphate(2-) + phosphate in the cytoplasm. R6CA3DF3D, encoded by PDXA_PSEPK and PDXJ_PSEPK.
- NADH + Oxidized rubredoxin <-> H(+) + Reduced rubredoxin + NAD(+) in the cytoplasm. R78B47985 (EC 1.18.1.1, 1.18.1.4), encoded by Q88C69_PSEPK.
- NAD(+) + (E)-coniferol -> H(+) + NADH + (E)-coniferyl aldehyde in the cytoplasm. R9359ED54, no gene assigned.
- hexadecanoate [periplasmic space] <-> hexadecanoate [extracellular region]. R68A0A331, no gene assigned.
- H2O [cytoplasm] + ATP [cytoplasm] + Ni(2+) [periplasmic space] -> H(+) [cytoplasm] + Ni(2+) [cytoplasm] + ADP [cytoplasm] + phosphate [cytoplasm]. R6BDDA5EE (EC 3.6.3.24), encoded by NIKD_PSEPK and NIKE_PSEPK and Q88HL2_PSEPK and Q88HL3_PSEPK and Q88HL4_PSEPK.
- H2O [cytoplasm] + ATP [cytoplasm] + D-glucose [periplasmic space] -> H(+) [cytoplasm] + D-glucose [cytoplasm] + ADP [cytoplasm] + phosphate [cytoplasm]. R6C10CF49 (EC 3.6.3.17), encoded by Q88P35_PSEPK and Q88P36_PSEPK and Q88P37_PSEPK and Q88P38_PSEPK.
- D-ribose [periplasmic space] <-> D-ribose [extracellular region]. R6C1C9B5B, no gene assigned.
- toluene [periplasmic space] <-> toluene [cytoplasm]. R6DE9F04B, no gene assigned.
- H2O [cytoplasm] + ATP [cytoplasm] + phosphate [periplasmic space] -> H(+) [cytoplasm] + ADP [cytoplasm] + 2 phosphate [cytoplasm]. R717A15F7 (EC 3.6.3.27), encoded by (PSTB1_PSEPK and Q88JJ1_PSEPK and Q88JJ2_PSEPK and Q88JJ3_PSEPK) or (PSTB2_PSEPK and Q88C54_PSEPK and Q88C55_PSEPK and Q88C56_PSEPK).
- trans-Hex-2-enoyl-[acp] + NADPH -> NADP(+) + Hexanoyl-ACP (n-C6:0ACP) in the cytoplasm. R72C1B62D (EC 2.3.1.86), no gene assigned.
- 2 H(+) + carboxyacetyl-[acyl-carrier protein] + Hexanoyl-ACP (n-C6:0ACP) -> CO2 + 3-Oxooctanoyl-[acp] + holo-[acyl-carrier protein] in the cytoplasm. RC9ADC51E (EC 2.3.1.86), encoded by Q88FC3_PSEPK or Q88LL4_PSEPK.
- 7,8-dihydroneopterin -> 2 Amino 4 hydroxy 6 hydroxymethyl 7 8 dihydropteridine + glycolaldehyde in the cytoplasm. R72FDCCE, encoded by Q88QU4_PSEPK.
- 2 Amino 4 hydroxy 6 hydroxymethyl 7 8 dihydropteridine + 4-aminobenzoate -> H2O + 7,8-dihydropteroate in the cytoplasm. R815E23BD, encoded by Q88DV2_PSEPK.
- 2 Amino 4 hydroxy 6 hydroxymethyl 7 8 dihydropteridine + ATP -> AMP + 2-Amino-4-hydroxy-6-hydroxymethyl-7-8-dihydropteridinediphosphate in the cytoplasm. R84EDD8C2, encoded by Q88DX0_PSEPK.
- acetate [periplasmic space] <-> acetate [extracellular region]. R74921EF4, no gene assigned.
- NADH + 2 cob(II)yrinate a,c diamide -> H(+) + NAD(+) + 2 cob(I)yrinate a,c diamide in the cytoplasm. R768D451D, encoded by Q88MA0_PSEPK.
- 6 H(+) + ATP + cob(I)yrinate a,c diamide -> triphosphate + Adenosyl cobyrinate diamide in the cytoplasm. RC79CAFBC (EC 2.5.1.17), encoded by Q88MA2_PSEPK.
- choline sulfate [periplasmic space] + H2O [cytoplasm] + ATP [cytoplasm] -> H(+) [cytoplasm] + choline sulfate [cytoplasm] + ADP [cytoplasm] + phosphate [cytoplasm]. R77520059, encoded by (Q88PH9_PSEPK and Q88PI0_PSEPK and Q88PI2_PSEPK) or (Q88PI0_PSEPK and Q88PI1_PSEPK and Q88PI2_PSEPK) or (Q88RQ3_PSEPK and Q88RQ4_PSEPK).
- AMP + H2O -> alpha-D-ribose 5-phosphate + adenine in the cytoplasm. R7874EF5C (EC 3.2.2.4), encoded by Q88DP5_PSEPK.